One subsystem of EMBL GEMs Clostridium sporosphaeroides DSM 1294 VPI 4527, a genome-scale metabolic model of Clostridium sporosphaeroides DSM 1294 VPI 4527: 77 reactions and 39 genes.
The model file names no subsystems; reactions are grouped by the subsystem or pathway that their identifiers have in BiGG, VMH, KEGG or MetaCyc, so a group may be only a fragment of its pathway.

1. Adenylate kinase, EC 2.7.4.3
   AMP + ATP <-> 2 ADP  (cytosol)
   Genes: WP_020073837.1

2. Adentylate kinase (GTP), EC 2.7.4.4
   AMP + GTP <-> ADP + GDP  (cytosol)
   Genes: WP_020073837.1

3. Adenosine kinase, EC 2.7.1.74
   Adenosine + ATP -> ADP + AMP + H+  (cytosol)
   Genes: WP_020073837.1

4. Ap4A synthetase, EC 2.7.7
   2 ATP + H+ -> P1,P4-Bis(5'-adenosyl) tetraphosphate + Diphosphate  (cytosol)
   Genes: WP_020072677.1

5. Ap4A hydrolase, EC 3.6.1.41
   P1,P4-Bis(5'-adenosyl) tetraphosphate + H2O -> 2 ADP + 2 H+  (cytosol)

6. ATP amine hydrolysis (spontaneous), EC 3.5.4.18
   ATP + H+ + H2O -> ITP + Ammonium  (cytosol)
   Genes: none (spontaneous)

7. Adentylate kinase (ITP)
   AMP + ITP <-> ADP + IDP  (cytosol)
   Genes: WP_020073837.1

8. Nucleoside-triphosphatase (ITP), EC 3.6.1.5
   H2O + ITP -> H+ + IDP + Phosphate  (cytosol)
   Genes: WP_027103802.1

9. Nucleoside triphosphate pyrophosphorylase (itp), EC 3.6.1.8
   H2O + ITP -> H+ + IMP + Diphosphate  (cytosol)
   Genes: WP_020072062.1 or WP_020073194.1

10. Cytidine deaminase, EC 3.5.4.5
   Cytidine + H+ + H2O -> Ammonium + Uridine  (cytosol)
   Genes: WP_020072312.1

11. Pyrimidine-nucleoside phosphorylase (uracil), EC 2.4.2.3
   Phosphate + Uridine <-> Alpha-D-Ribose 1-phosphate + Uracil  (cytosol)
   Genes: WP_020072311.1

12. Purine-nucleoside phosphorylase (Adenosine), EC 2.4.2.1
   Adenosine + Phosphate <-> Adenine + Alpha-D-Ribose 1-phosphate  (cytosol)
   Genes: WP_020072318.1

13. Adenine deaminase, EC 3.5.4.2
   Adenine + H+ + H2O -> Hypoxanthine + Ammonium  (cytosol)
   Genes: WP_020071868.1 or WP_081626940.1

14. Hypoxanthine phosphoribosyltransferase (Hypoxanthine), EC 2.4.2.8
   Hypoxanthine + 5-Phospho-alpha-D-ribose 1-diphosphate -> IMP + Diphosphate  (cytosol)
   Genes: WP_020073821.1

15. Purine-nucleoside phosphorylase (Deoxyinosine), EC 2.4.2.4
   Deoxyinosine + Phosphate <-> 2-Deoxy-D-ribose 1-phosphate + Hypoxanthine  (cytosol)

16. Deoxyuridine phosphorylase, EC 2.4.2.4
   Deoxyuridine + Phosphate <-> 2-Deoxy-D-ribose 1-phosphate + Uracil  (cytosol)
   Genes: WP_020072311.1 or WP_020072318.1

17. Purine-nucleoside phosphorylase (Deoxyadenosine), EC 2.4.2.1
   Deoxyadenosine + Phosphate <-> 2-Deoxy-D-ribose 1-phosphate + Adenine  (cytosol)
   Genes: WP_020072318.1

18. Purine-nucleoside phosphorylase (Deoxyguanosine), EC 2.4.2.4
   Deoxyguanosine + Phosphate <-> 2-Deoxy-D-ribose 1-phosphate + Guanine  (cytosol)

19. Thymidine phosphorylase, EC 2.4.2.4
   Phosphate + Thymidine <-> 2-Deoxy-D-ribose 1-phosphate + Thymine  (cytosol)
   Genes: WP_020072311.1

20. Guanine phosphoribosyltransferase, EC 2.4.2.8
   Guanine + 5-Phospho-alpha-D-ribose 1-diphosphate -> GMP + Diphosphate  (cytosol)
   Genes: WP_020073821.1 or WP_020074019.1

21. Guanylate kinase (GMP:ATP), EC 2.7.4.8
   ATP + GMP <-> ADP + GDP  (cytosol)
   Genes: WP_020071774.1

22. Adenine phosphoribosyltransferase, EC 2.4.2.8
   Adenine + 5-Phospho-alpha-D-ribose 1-diphosphate -> AMP + Diphosphate  (cytosol)
   Genes: WP_020074019.1

23. Uracil phosphoribosyltransferase, EC 2.4.2.9
   5-Phospho-alpha-D-ribose 1-diphosphate + Uracil -> Diphosphate + UMP  (cytosol)
   Genes: WP_020073320.1

24. UMP kinase, EC 2.7.4.4
   ATP + UMP <-> ADP + UDP  (cytosol)
   Genes: WP_020071624.1 or WP_020071659.1

25. Uridine kinase  ATPUridine, EC 2.7.1.48
   ATP + Uridine -> ADP + H+ + UMP  (cytosol)
   Genes: WP_020072066.1

26. Uridine kinase (GTP:Uridine), EC 2.7.1.48
   GTP + Uridine -> GDP + H+ + UMP  (cytosol)
   Genes: WP_020072066.1

27. Cytidine kinase (GTP), EC 2.7.1.48
   Cytidine + GTP -> CMP + GDP + H+  (cytosol)
   Genes: WP_020072066.1

28. Cytidylate kinase (CMP), EC 2.7.4.25
   ATP + CMP <-> ADP + CDP  (cytosol)
   Genes: WP_020071659.1

29. Nucleoside-diphosphate kinase (ATP:CDP), EC 2.7.4.6
   ATP + CDP <-> ADP + CTP  (cytosol)
   Genes: WP_020073837.1

30. Nucleoside-triphosphatase (CTP), EC 3.6.1.5
   CTP + H2O -> CDP + H+ + Phosphate  (cytosol)
   Genes: WP_027103802.1

31. Ribonucleoside-diphosphate reductase (CDP), EC 1.17.4.1
   CDP + Reduced thioredoxin -> DCDP + H2O + Oxidized thioredoxin  (cytosol)
   Genes: WP_020073398.1

32. Cytidylate kinase (dCMP), EC 2.7.4.25
   ATP + DCMP <-> ADP + DCDP  (cytosol)
   Genes: WP_020071659.1

33. Nucleoside-diphosphate kinase (ATP:dCDP), EC 2.7.4.6
   ATP + DCDP <-> ADP + DCTP  (cytosol)
   Genes: WP_020073837.1

34. DCTP deaminase, EC 3.5.4.13
   DCTP + H+ + H2O -> DUTP + Ammonium  (cytosol)
   Genes: WP_020074530.1

35. DUTP diphosphatase, EC 3.6.1.23
   DUTP + H2O -> DUMP + H+ + Diphosphate  (cytosol)
   Genes: WP_020074532.1

36. 5'-nucleotidase (dUMP), EC 3.1.3.89
   DUMP + H2O -> Deoxyuridine + Phosphate  (cytosol)
   Genes: WP_020073716.1

37. Thymidylate synthase, EC 2.1.1.45
   DUMP + 5,10-Methylenetetrahydrofolate -> 7,8-Dihydrofolate + DTMP  (cytosol)
   Genes: WP_020074392.1

38. DTMP kinase, EC 2.7.4.9
   ATP + DTMP <-> ADP + DTDP  (cytosol)
   Genes: WP_020074393.1

39. Nucleoside-diphosphate kinase (ATP:dTDP), EC 2.7.4.6
   ATP + DTDP <-> ADP + DTTP  (cytosol)
   Genes: WP_020073837.1

40. Nucleoside triphosphate pyrophosphorylase (dttp), EC 3.6.1.19
   DTTP + H2O -> DTMP + H+ + Diphosphate  (cytosol)
   Genes: WP_020072062.1

41. 5'-nucleotidase (dTMP), EC 3.1.3.89
   DTMP + H2O -> Phosphate + Thymidine  (cytosol)
   Genes: WP_020073716.1

42. Uridylate kinase (dUMP), EC 2.7.4.9
   ATP + DUMP <-> ADP + DUDP  (cytosol)
   Genes: WP_020071624.1 or WP_020071659.1

43. Nucleoside-diphosphate kinase (ATP:dUDP), EC 2.7.4.6
   ATP + DUDP <-> ADP + DUTP  (cytosol)
   Genes: WP_020073837.1

44. Nucleoside triphosphate pyrophosphorylase (dctp), EC 3.6.1.65
   DCTP + H2O -> DCMP + H+ + Diphosphate  (cytosol)
   Genes: WP_020072062.1 or WP_020072332.1

45. 5'-nucleotidase (dCMP), EC 3.1.3.89
   DCMP + H2O -> Deoxycytidine + Phosphate  (cytosol)
   Genes: WP_020073716.1

46. Deoxycytidine deaminase, EC 3.5.4.5
   Deoxycytidine + H+ + H2O -> Deoxyuridine + Ammonium  (cytosol)
   Genes: WP_020072312.1

47. Nucleoside triphosphate pyrophosphorylase (ctp), EC 3.6.1.8
   CTP + H2O -> CMP + H+ + Diphosphate  (cytosol)
   Genes: WP_020072062.1 or WP_020072332.1

48. Ribonucleoside triphosphate reductase  CTP, EC 1.17.4.2
   CTP + Reduced thioredoxin -> DCTP + H2O + Oxidized thioredoxin  (cytosol)
   Genes: WP_020074620.1

49. Diguanylate cyclase
   2 GTP -> 2 Diphosphate + Cyclic diguanosine monophosphate  (cytosol)
   Genes: WP_020071863.1 or WP_020072852.1 or WP_020073256.1 or WP_020073408.1 or WP_020073656.1 or WP_020074001.1 or WP_020074137.1 or WP_020074138.1 or WP_020074400.1 or WP_033402127.1 or WP_081626954.1

50. GTP amine hydrolysis (spontaneous)
   GTP + H+ + H2O -> Ammonium + XTP  (cytosol)
   Genes: none (spontaneous)

51. Nucleoside triphosphate pyrophosphorylase (xtp), EC 3.6.1.66
   H2O + XTP -> H+ + Diphosphate + Xanthosine 5'-phosphate  (cytosol)
   Genes: WP_020073194.1

52. Linear diguanylate phosphodiesterase
   H2O + 5-Phosphoguanylyl(3->5)guanosine -> 2 GMP + H+  (cytosol)

53. Nucleoside-diphosphate kinase (ATP:GDP), EC 2.7.4.6
   ATP + GDP <-> ADP + GTP  (cytosol)
   Genes: WP_020073837.1

54. Nucleoside-diphosphate kinase (ATP:UDP), EC 2.7.4.6
   ATP + UDP <-> ADP + UTP  (cytosol)
   Genes: WP_020073837.1

55. Nucleoside triphosphate pyrophosphorylase (utp), EC 3.6.1.8
   H2O + UTP -> H+ + Diphosphate + UMP  (cytosol)
   Genes: WP_020072062.1

56. Ribonucleoside triphosphate reductase  UTP, EC 1.17.4.2
   Reduced thioredoxin + UTP -> DUTP + H2O + Oxidized thioredoxin  (cytosol)
   Genes: WP_020074620.1

57. Nicotinate-nucleotide adenylyltransferase, EC 2.7.7.18
   ATP + H+ + Nicotinate D-ribonucleotide <-> Deamino-NAD+ + Diphosphate  (cytosol)
   Genes: WP_020073196.1

58. Nucleoside-triphosphatase (GTP), EC 3.6.5.6
   GTP + H2O -> GDP + H+ + Phosphate  (cytosol)
   Genes: WP_027103802.1

59. Nucleoside triphosphate pyrophosphorylase (gtp), EC 3.6.1.8
   GTP + H2O -> GMP + H+ + Diphosphate  (cytosol)
   Genes: WP_020072062.1

60. Nucleoside triphosphate pyrophosphorylase (atp), EC 3.6.1.8
   ATP + H2O -> AMP + H+ + Diphosphate  (cytosol)
   Genes: WP_020072062.1

61. Ribonucleoside-diphosphate reductase (ADP), EC 1.17.4.1
   ADP + Reduced thioredoxin -> DADP + H2O + Oxidized thioredoxin  (cytosol)
   Genes: WP_020073398.1

62. Deoxyadenylate kinase, EC 2.7.4.3
   ATP + DAMP <-> ADP + DADP  (cytosol)
   Genes: WP_020073461.1 or WP_020073837.1

63. Nucleoside-diphosphate kinase (ATP:dADP), EC 2.7.4.6
   ATP + DADP <-> ADP + DATP  (cytosol)
   Genes: WP_020073837.1

64. DATP amine hydrolysis (spontaneous)
   DATP + H+ + H2O -> DITP + Ammonium  (cytosol)
   Genes: none (spontaneous)

65. Nucleoside triphosphate pyrophosphorylase (ditp), EC 3.6.1.66
   DITP + H2O -> DIMP + H+ + Diphosphate  (cytosol)
   Genes: WP_020072062.1 or WP_020073194.1

66. 5'-nucleotidase (dIMP)
   DIMP + H2O -> Deoxyinosine + Phosphate  (cytosol)
   Genes: WP_020073716.1

67. Nucleoside triphosphate pyrophosphorylase (datp), EC 3.6.1.19
   DATP + H2O -> DAMP + H+ + Diphosphate  (cytosol)
   Genes: WP_020072062.1

68. 5'-nucleotidase (dAMP), EC 3.1.3.89
   DAMP + H2O -> Deoxyadenosine + Phosphate  (cytosol)
   Genes: WP_020073716.1

69. Ribonucleoside-diphosphate reductase (GDP), EC 1.17.4.1
   GDP + Reduced thioredoxin -> DGDP + H2O + Oxidized thioredoxin  (cytosol)
   Genes: WP_020073398.1

70. Deoxyguanylate kinase (dGMP:ATP), EC 2.7.4.8
   ATP + DGMP <-> ADP + DGDP  (cytosol)
   Genes: WP_020071774.1

71. Nucleoside-diphosphate kinase (ATP:dGDP), EC 2.7.4.6
   ATP + DGDP <-> ADP + DGTP  (cytosol)
   Genes: WP_020073837.1

72. Nucleoside triphosphate pyrophosphorylase (dgtp), EC 3.6.1.19
   DGTP + H2O -> DGMP + H+ + Diphosphate  (cytosol)
   Genes: WP_020072062.1

73. 5'-nucleotidase (dGMP), EC 3.1.3.89
   DGMP + H2O -> Deoxyguanosine + Phosphate  (cytosol)
   Genes: WP_020073716.1

74. Nucleoside triphosphate tripolyhydrolase, EC 3.1.5.1
   DGTP + H2O -> Deoxyguanosine + Inorganic triphosphate  (cytosol)
   Genes: WP_020072276.1

75. Ribonucleoside-diphosphate reductase (UDP), EC 1.17.4.1
   Reduced thioredoxin + UDP -> DUDP + H2O + Oxidized thioredoxin  (cytosol)
   Genes: WP_020073398.1

76. Ribonucleoside triphosphate reductase  ATP, EC 1.17.4.2
   ATP + Reduced thioredoxin -> DATP + H2O + Oxidized thioredoxin  (cytosol)
   Genes: WP_020074620.1

77. Ribonucleoside triphosphate reductase  GTP, EC 1.17.4.2
   GTP + Reduced thioredoxin -> DGTP + H2O + Oxidized thioredoxin  (cytosol)
   Genes: WP_020074620.1

Subsystem: Nucleotide Salvage Pathway